A KEGG organism pathway
Organism: Helicobacter pylori Cuz20 (Prokaryotes > Bacteria > Campylobacterota > Helicobacter) (part 1 of 4)
The steps and any description are KEGG's general ones. This genome's genes are matched to them by orthology.

Reaction sequence 1
(1) Acetyl-[acyl-carrier protein] + Malonyl-[acyl-carrier protein] <=> Acetoacetyl-[acp]. Acetyl-[acyl-carrier protein] + Malonyl-[acyl-carrier protein] <=> Acetoacetyl-[acp] + CO2 + Acyl-carrier protein (R04355, EC 2.3.1.179). Catalysed by 3-oxoacyl-[acyl-carrier-protein] synthase II: HPCU_03060.
(2) Acetoacetyl-[acp] <=> (3R)-3-Hydroxybutanoyl-[acyl-carrier protein]. (3R)-3-Hydroxybutanoyl-[acyl-carrier protein] + NADP+ <=> Acetoacetyl-[acp] + NADPH + H+ (R04533, EC 1.1.1.100). Catalysed by 3-oxoacyl-[acyl-carrier protein] reductase: fabG (HPCU_03070).
(3) (3R)-3-Hydroxybutanoyl-[acyl-carrier protein] <=> But-2-enoyl-[acyl-carrier protein]. (3R)-3-Hydroxybutanoyl-[acyl-carrier protein] <=> But-2-enoyl-[acyl-carrier protein] + H2O (R04428, EC 4.2.1.59). Catalysed by 3-hydroxyacyl-[acyl-carrier-protein] dehydratase: fabZ (HPCU_07030).
(4) But-2-enoyl-[acyl-carrier protein] <=> Butyryl-[acp]. Butyryl-[acp] + NAD+ <=> But-2-enoyl-[acyl-carrier protein] + NADH + H+ (R04429, EC 1.3.1.9). Catalysed by enoyl-[acyl-carrier protein] reductase I: HPCU_00945. Alternatively: Butyryl-[acp] + NADP+ <=> But-2-enoyl-[acyl-carrier protein] + NADPH + H+ (R04430, EC 1.3.1.10). Catalysed by enoyl-[acyl-carrier protein] reductase I: HPCU_00945.
(5) Butyryl-[acp] + Malonyl-[acyl-carrier protein] <=> 3-Oxohexanoyl-[acp]. Butyryl-[acp] + Malonyl-[acyl-carrier protein] <=> 3-Oxohexanoyl-[acp] + CO2 + Acyl-carrier protein (R04952, EC 2.3.1.179). Catalysed by 3-oxoacyl-[acyl-carrier-protein] synthase II: HPCU_03060.
(6) 3-Oxohexanoyl-[acp] <=> (3R)-3-Hydroxyhexanoyl-[acyl-carrier protein]. (3R)-3-Hydroxyhexanoyl-[acyl-carrier protein] + NADP+ <=> 3-Oxohexanoyl-[acp] + NADPH + H+ (R04953, EC 1.1.1.100). Catalysed by 3-oxoacyl-[acyl-carrier protein] reductase: fabG.
(7) (3R)-3-Hydroxyhexanoyl-[acyl-carrier protein] <=> trans-Hex-2-enoyl-[acp]. (3R)-3-Hydroxyhexanoyl-[acyl-carrier protein] <=> trans-Hex-2-enoyl-[acp] + H2O (R04954, EC 4.2.1.59). Catalysed by 3-hydroxyacyl-[acyl-carrier-protein] dehydratase: fabZ.
(8) trans-Hex-2-enoyl-[acp] <=> Hexanoyl-[acp]. Hexanoyl-[acp] + NAD+ <=> trans-Hex-2-enoyl-[acp] + NADH + H+ (R04955, EC 1.3.1.9). Catalysed by enoyl-[acyl-carrier protein] reductase I: HPCU_00945. Alternatively: Hexanoyl-[acp] + NADP+ <=> trans-Hex-2-enoyl-[acp] + NADPH + H+ (R04956, EC 1.3.1.10). Catalysed by enoyl-[acyl-carrier protein] reductase I: HPCU_00945.
(9) Hexanoyl-[acp] + Malonyl-[acyl-carrier protein] <=> 3-Oxooctanoyl-[acp]. Hexanoyl-[acp] + Malonyl-[acyl-carrier protein] <=> 3-Oxooctanoyl-[acp] + CO2 + Acyl-carrier protein (R04957, EC 2.3.1.179). Catalysed by 3-oxoacyl-[acyl-carrier-protein] synthase II: HPCU_03060.
(10) 3-Oxooctanoyl-[acp] <=> (3R)-3-Hydroxyoctanoyl-[acyl-carrier protein]. (3R)-3-Hydroxyoctanoyl-[acyl-carrier protein] + NADP+ <=> 3-Oxooctanoyl-[acp] + NADPH + H+ (R04536, EC 1.1.1.100). Catalysed by 3-oxoacyl-[acyl-carrier protein] reductase: fabG.
(11) (3R)-3-Hydroxyoctanoyl-[acyl-carrier protein] <=> trans-Oct-2-enoyl-[acp]. (3R)-3-Hydroxyoctanoyl-[acyl-carrier protein] <=> trans-Oct-2-enoyl-[acp] + H2O (R04537, EC 4.2.1.59). Catalysed by 3-hydroxyacyl-[acyl-carrier-protein] dehydratase: fabZ.
(12) trans-Oct-2-enoyl-[acp] <=> Octanoyl-[acp]. Octanoyl-[acp] + NAD+ <=> trans-Oct-2-enoyl-[acp] + NADH + H+ (R04958, EC 1.3.1.9). Catalysed by enoyl-[acyl-carrier protein] reductase I: HPCU_00945. Alternatively: Octanoyl-[acp] + NADP+ <=> trans-Oct-2-enoyl-[acp] + NADPH + H+ (R04959, EC 1.3.1.10). Catalysed by enoyl-[acyl-carrier protein] reductase I: HPCU_00945.
(13) Octanoyl-[acp] + Malonyl-[acyl-carrier protein] <=> 3-Oxodecanoyl-[acp]. Octanoyl-[acp] + Malonyl-[acyl-carrier protein] <=> 3-Oxodecanoyl-[acp] + CO2 + Acyl-carrier protein (R04960, EC 2.3.1.179). Catalysed by 3-oxoacyl-[acyl-carrier-protein] synthase II: HPCU_03060.
(14) 3-Oxodecanoyl-[acp] <=> (3R)-3-Hydroxydecanoyl-[acyl-carrier protein]. (3R)-3-Hydroxydecanoyl-[acyl-carrier protein] + NADP+ <=> 3-Oxodecanoyl-[acp] + NADPH (R04534, EC 1.1.1.100). Catalysed by 3-oxoacyl-[acyl-carrier protein] reductase: fabG.
(15) (3R)-3-Hydroxydecanoyl-[acyl-carrier protein] <=> trans-Dec-2-enoyl-[acp]. (3R)-3-Hydroxydecanoyl-[acyl-carrier protein] <=> trans-Dec-2-enoyl-[acp] + H2O (R04535, EC 4.2.1.59). Catalysed by 3-hydroxyacyl-[acyl-carrier-protein] dehydratase: fabZ.
(16) trans-Dec-2-enoyl-[acp] <=> Decanoyl-[acp]. Decanoyl-[acp] + NAD+ <=> trans-Dec-2-enoyl-[acp] + NADH + H+ (R04961, EC 1.3.1.9). Catalysed by enoyl-[acyl-carrier protein] reductase I: HPCU_00945. Alternatively: Decanoyl-[acp] + NADP+ <=> trans-Dec-2-enoyl-[acp] + NADPH + H+ (R04962, EC 1.3.1.10). Catalysed by enoyl-[acyl-carrier protein] reductase I: HPCU_00945.
(17) Decanoyl-[acp] + Malonyl-[acyl-carrier protein] <=> 3-Oxododecanoyl-[acp]. Decanoyl-[acp] + Malonyl-[acyl-carrier protein] <=> 3-Oxododecanoyl-[acp] + CO2 + Acyl-carrier protein (R04963, EC 2.3.1.179). Catalysed by 3-oxoacyl-[acyl-carrier-protein] synthase II: HPCU_03060.
(18) 3-Oxododecanoyl-[acp] <=> (3R)-3-Hydroxydodecanoyl-[acyl-carrier protein]. (3R)-3-Hydroxydodecanoyl-[acyl-carrier protein] + NADP+ <=> 3-Oxododecanoyl-[acp] + NADPH + H+ (R04964, EC 1.1.1.100). Catalysed by 3-oxoacyl-[acyl-carrier protein] reductase: fabG.
(19) (3R)-3-Hydroxydodecanoyl-[acyl-carrier protein] <=> trans-Dodec-2-enoyl-[acp]. (3R)-3-Hydroxydodecanoyl-[acyl-carrier protein] <=> trans-Dodec-2-enoyl-[acp] + H2O (R04965, EC 4.2.1.59). Catalysed by 3-hydroxyacyl-[acyl-carrier-protein] dehydratase: fabZ.
(20) trans-Dodec-2-enoyl-[acp] <=> Dodecanoyl-[acyl-carrier protein]. Dodecanoyl-[acyl-carrier protein] + NAD+ <=> trans-Dodec-2-enoyl-[acp] + NADH + H+ (R04724, EC 1.3.1.9). Catalysed by enoyl-[acyl-carrier protein] reductase I: HPCU_00945. Alternatively: Dodecanoyl-[acyl-carrier protein] + NADP+ <=> trans-Dodec-2-enoyl-[acp] + NADPH + H+ (R04725, EC 1.3.1.10). Catalysed by enoyl-[acyl-carrier protein] reductase I: HPCU_00945.
(21) Dodecanoyl-[acyl-carrier protein] + Malonyl-[acyl-carrier protein] <=> 3-Oxotetradecanoyl-[acp]. Dodecanoyl-[acyl-carrier protein] + Malonyl-[acyl-carrier protein] <=> 3-Oxotetradecanoyl-[acp] + CO2 + Acyl-carrier protein (R04726, EC 2.3.1.179). Catalysed by 3-oxoacyl-[acyl-carrier-protein] synthase II: HPCU_03060.
(22) 3-Oxotetradecanoyl-[acp] <=> (3R)-3-Hydroxytetradecanoyl-[acyl-carrier protein]. (3R)-3-Hydroxytetradecanoyl-[acyl-carrier protein] + NADP+ <=> 3-Oxotetradecanoyl-[acp] + NADPH + H+ (R04566, EC 1.1.1.100). Catalysed by 3-oxoacyl-[acyl-carrier protein] reductase: fabG.
(23) (3R)-3-Hydroxytetradecanoyl-[acyl-carrier protein] <=> trans-Tetradec-2-enoyl-[acp]. (3R)-3-Hydroxytetradecanoyl-[acyl-carrier protein] <=> trans-Tetradec-2-enoyl-[acp] + H2O (R04568, EC 4.2.1.59). Catalysed by 3-hydroxyacyl-[acyl-carrier-protein] dehydratase: fabZ.
(24) trans-Tetradec-2-enoyl-[acp] <=> Tetradecanoyl-[acp]. Tetradecanoyl-[acp] + NAD+ <=> trans-Tetradec-2-enoyl-[acp] + NADH + H+ (R04966, EC 1.3.1.9). Catalysed by enoyl-[acyl-carrier protein] reductase I: HPCU_00945. Alternatively: Tetradecanoyl-[acp] + NADP+ <=> trans-Tetradec-2-enoyl-[acp] + NADPH + H+ (R04967, EC 1.3.1.10). Catalysed by enoyl-[acyl-carrier protein] reductase I: HPCU_00945.
(25) Tetradecanoyl-[acp] + Malonyl-[acyl-carrier protein] <=> 3-Oxohexadecanoyl-[acp]. Tetradecanoyl-[acp] + Malonyl-[acyl-carrier protein] <=> 3-Oxohexadecanoyl-[acp] + CO2 + Acyl-carrier protein (R04968, EC 2.3.1.179). Catalysed by 3-oxoacyl-[acyl-carrier-protein] synthase II: HPCU_03060.
(26) 3-Oxohexadecanoyl-[acp] <=> (3R)-3-Hydroxypalmitoyl-[acyl-carrier protein]. (3R)-3-Hydroxypalmitoyl-[acyl-carrier protein] + NADP+ <=> 3-Oxohexadecanoyl-[acp] + NADPH + H+ (R04543, EC 1.1.1.100). Catalysed by 3-oxoacyl-[acyl-carrier protein] reductase: fabG.
(27) (3R)-3-Hydroxypalmitoyl-[acyl-carrier protein] <=> trans-Hexadec-2-enoyl-[acp]. (3R)-3-Hydroxypalmitoyl-[acyl-carrier protein] <=> trans-Hexadec-2-enoyl-[acp] + H2O (R04544, EC 4.2.1.59). Catalysed by 3-hydroxyacyl-[acyl-carrier-protein] dehydratase: fabZ.
(28) trans-Hexadec-2-enoyl-[acp] <=> Hexadecanoyl-[acp]. Hexadecanoyl-[acp] + NAD+ <=> trans-Hexadec-2-enoyl-[acp] + NADH + H+ (R04969, EC 1.3.1.9). Catalysed by enoyl-[acyl-carrier protein] reductase I: HPCU_00945. Alternatively: Hexadecanoyl-[acp] + NADP+ <=> trans-Hexadec-2-enoyl-[acp] + NADPH + H+ (R04970, EC 1.3.1.10). Catalysed by enoyl-[acyl-carrier protein] reductase I: HPCU_00945.

Reaction sequence 2
(1) L-Glutamate <=> L-Glutamyl-tRNA(Glu). tRNA(Glu) + L-Glutamate + ATP <=> L-Glutamyl-tRNA(Glu) + Diphosphate + AMP (R05578, EC 6.1.1.17, 6.1.1.24). Catalysed by glutamyl-tRNA synthetase: gltX (HPCU_02610); nondiscriminating glutamyl-tRNA synthetase: HPCU_03495.
(2) L-Glutamyl-tRNA(Glu) <=> (S)-4-Amino-5-oxopentanoate. L-Glutamyl-tRNA(Glu) + NADPH + H+ <=> (S)-4-Amino-5-oxopentanoate + tRNA(Glu) + NADP+ (R04109, EC 1.2.1.70). Catalysed by glutamyl-tRNA reductase: hemA (HPCU_01520).
(3) (S)-4-Amino-5-oxopentanoate <=> 5-Aminolevulinate. 5-Aminolevulinate <=> (S)-4-Amino-5-oxopentanoate (R02272, EC 5.4.3.8). Catalysed by glutamate-1-semialdehyde 2,1-aminomutase: HPCU_01865.
(4) 5-Aminolevulinate <=> Porphobilinogen. 2 5-Aminolevulinate <=> Porphobilinogen + 2 H2O (R00036, EC 4.2.1.24). Catalysed by porphobilinogen synthase: HPCU_00775.
(5) Porphobilinogen <=> Hydroxymethylbilane. 4 Porphobilinogen + H2O <=> Hydroxymethylbilane + 4 Ammonia (R00084, EC 2.5.1.61). Catalysed by hydroxymethylbilane synthase: hemC (HPCU_01510).
(6) Hydroxymethylbilane <=> Uroporphyrinogen III. Hydroxymethylbilane <=> Uroporphyrinogen III + H2O (R03165, EC 4.2.1.75). Catalysed by uroporphyrinogen-III synthase: hemD (HPCU_06225).
(7) Uroporphyrinogen III <=> Coproporphyrinogen III. Uroporphyrinogen III <=> Coproporphyrinogen III + 4 CO2 (R03197, EC 4.1.1.37). Catalysed by uroporphyrinogen decarboxylase: hemE (HPCU_03305).
(8) Coproporphyrinogen III <=> Protoporphyrinogen IX. Coproporphyrinogen III + 2 S-Adenosyl-L-methionine <=> Protoporphyrinogen IX + 2 CO2 + 2 L-Methionine + 2 5'-Deoxyadenosine (R06895, EC 1.3.98.3). Catalysed by oxygen-independent coproporphyrinogen III oxidase: HPCU_03605.
(9) Protoporphyrinogen IX <=> Protoporphyrin. Protoporphyrinogen IX + 3 Acceptor <=> Protoporphyrin + 3 Reduced acceptor (R12605, EC 1.3.99.-). Catalysed by protoporphyrinogen IX oxidase: HPCU_07480.
(10) Protoporphyrin <=> Heme. Protoporphyrin + Fe2+ <=> Heme + 2 H+ (R00310, EC 4.98.1.1). Catalysed by protoporphyrin/coproporphyrin ferrochelatase: hemH (HPCU_05465).

Reaction sequence 3
(1) ADP <=> dADP. dADP + Thioredoxin disulfide + H2O <=> Thioredoxin + ADP (R02017, EC 1.17.4.1). Catalysed by ribonucleoside-diphosphate reductase alpha chain: HPCU_03655; ribonucleoside-diphosphate reductase beta chain: nrdF (HPCU_05520).
(2) dADP <=> dATP. ATP + dADP <=> ADP + dATP (R01137, EC 2.7.4.6). Catalysed by nucleoside-diphosphate kinase: ndk (HPCU_01120).
(3) New starting compound: GDP <=> dGDP. dGDP + Thioredoxin disulfide + H2O <=> GDP + Thioredoxin (R02019, EC 1.17.4.1). Catalysed by ribonucleoside-diphosphate reductase alpha chain: HPCU_03655; ribonucleoside-diphosphate reductase beta chain: nrdF.
(4) dGDP <=> dGTP. ATP + dGDP <=> ADP + dGTP (R01857, EC 2.7.4.6). Catalysed by nucleoside-diphosphate kinase: ndk.
(5) New starting compound: CDP <=> dCDP. dCDP + Thioredoxin disulfide + H2O <=> Thioredoxin + CDP (R02024, EC 1.17.4.1). Catalysed by ribonucleoside-diphosphate reductase alpha chain: HPCU_03655; ribonucleoside-diphosphate reductase beta chain: nrdF.
(6) dCDP <=> dCTP. ATP + dCDP <=> ADP + dCTP (R02326, EC 2.7.4.6). Catalysed by nucleoside-diphosphate kinase: ndk.
(7) New starting compound: UDP <=> dUDP. dUDP + Thioredoxin disulfide + H2O <=> Thioredoxin + UDP (R02018, EC 1.17.4.1). Catalysed by ribonucleoside-diphosphate reductase alpha chain: HPCU_03655; ribonucleoside-diphosphate reductase beta chain: nrdF.
(8) dUDP <=> dUTP. ATP + dUDP <=> ADP + dUTP (R02331, EC 2.7.4.6). Catalysed by nucleoside-diphosphate kinase: ndk.

Reaction sequence 4
(1) GTP <=> Formamidopyrimidine nucleoside triphosphate. GTP + H2O <=> Formamidopyrimidine nucleoside triphosphate (R00428, EC 3.5.4.16). Catalysed by GTP cyclohydrolase IA: folE (HPCU_04875); GTP cyclohydrolase I: HPCU_05045.
(2) Formamidopyrimidine nucleoside triphosphate <=> 2,5-Diaminopyrimidine nucleoside triphosphate. Formamidopyrimidine nucleoside triphosphate + H2O <=> 2,5-Diaminopyrimidine nucleoside triphosphate + Formate (R05046, EC 3.5.4.16). Catalysed by GTP cyclohydrolase IA: folE; GTP cyclohydrolase I: HPCU_05045.
(3) 2,5-Diaminopyrimidine nucleoside triphosphate <=> 2,5-Diamino-6-(5'-triphosphoryl-3',4'-trihydroxy-2'-oxopentyl)-amino-4-oxopyrimidine (R05048, EC 3.5.4.16). Catalysed by GTP cyclohydrolase IA: folE; GTP cyclohydrolase I: HPCU_05045.
(4) 2,5-Diamino-6-(5'-triphosphoryl-3',4'-trihydroxy-2'-oxopentyl)-amino-4-oxopyrimidine <=> 7,8-Dihydroneopterin 3'-triphosphate. 7,8-Dihydroneopterin 3'-triphosphate + H2O <=> 2,5-Diamino-6-(5'-triphosphoryl-3',4'-trihydroxy-2'-oxopentyl)-amino-4-oxopyrimidine (R04639, EC 3.5.4.16). Catalysed by GTP cyclohydrolase IA: folE; GTP cyclohydrolase I: HPCU_05045.
(5) 7,8-Dihydroneopterin 3'-triphosphate <=> 6-Carboxy-5,6,7,8-tetrahydropterin. 7,8-Dihydroneopterin 3'-triphosphate + H2O <=> 6-Carboxy-5,6,7,8-tetrahydropterin + Acetaldehyde + Triphosphate (R09959, EC 4.1.2.50). Catalysed by 6-pyruvoyltetrahydropterin/6-carboxytetrahydropterin synthase: HPCU_04895.
(6) 6-Carboxy-5,6,7,8-tetrahydropterin <=> 7-Carboxy-7-carbaguanine. 6-Carboxy-5,6,7,8-tetrahydropterin <=> 7-Carboxy-7-carbaguanine + Ammonia (R10002, EC 4.3.99.3). Catalysed by 7-carboxy-7-deazaguanine synthase: HPCU_04900.
(7) 7-Carboxy-7-carbaguanine <=> 7-Cyano-7-carbaguanine. 2 ATP + Ammonia + 7-Carboxy-7-carbaguanine <=> 2 AMP + 2 Diphosphate + 7-Cyano-7-carbaguanine (R09978, EC 6.3.4.20). Catalysed by 7-cyano-7-deazaguanine synthase: HPCU_03475.
(8) 7-Cyano-7-carbaguanine <=> 7-Aminomethyl-7-carbaguanine. 7-Aminomethyl-7-carbaguanine + 2 NADP+ <=> 7-Cyano-7-carbaguanine + 2 NADPH + 2 H+ (R07605, EC 1.7.1.13). Catalysed by 7-cyano-7-deazaguanine reductase: HPCU_07110.

Reaction sequence 5
(1) Phosphoenolpyruvate + D-Erythrose 4-phosphate <=> 2-Dehydro-3-deoxy-D-arabino-heptonate 7-phosphate. Phosphoenolpyruvate + D-Erythrose 4-phosphate + H2O <=> 2-Dehydro-3-deoxy-D-arabino-heptonate 7-phosphate + Orthophosphate (R01826, EC 2.5.1.54). Catalysed by 3-deoxy-7-phosphoheptulonate synthase: HPCU_00630.
(2) 2-Dehydro-3-deoxy-D-arabino-heptonate 7-phosphate <=> 3-Dehydroquinate. 2-Dehydro-3-deoxy-D-arabino-heptonate 7-phosphate <=> 3-Dehydroquinate + Orthophosphate (R03083, EC 4.2.3.4). Catalysed by 3-dehydroquinate synthase: aroB (HPCU_01745).
(3) 3-Dehydroquinate <=> 3-Dehydroshikimate. 3-Dehydroquinate <=> 3-Dehydroshikimate + H2O (R03084, EC 4.2.1.10). Catalysed by 3-dehydroquinate dehydratase II: HPCU_02380.
(4) 3-Dehydroshikimate <=> Shikimate. Shikimate + NADP+ <=> 3-Dehydroshikimate + NADPH + H+ (R02413, EC 1.1.1.25). Catalysed by shikimate dehydrogenase: aroE (HPCU_06385).
(5) Shikimate <=> Shikimate 3-phosphate. ATP + Shikimate <=> ADP + Shikimate 3-phosphate (R02412, EC 2.7.1.71). Catalysed by shikimate kinase: aroK (HPCU_00750).
(6) Shikimate 3-phosphate <=> 5-O-(1-Carboxyvinyl)-3-phosphoshikimate. Phosphoenolpyruvate + Shikimate 3-phosphate <=> Orthophosphate + 5-O-(1-Carboxyvinyl)-3-phosphoshikimate (R03460, EC 2.5.1.19). Catalysed by 3-phosphoshikimate 1-carboxyvinyltransferase: HPCU_05335.
(7) 5-O-(1-Carboxyvinyl)-3-phosphoshikimate <=> Chorismate. 5-O-(1-Carboxyvinyl)-3-phosphoshikimate <=> Chorismate + Orthophosphate (R01714, EC 4.2.3.5). Catalysed by chorismate synthase: HPCU_03595.

Reaction sequence 6
(1) Oxaloacetate + Acetyl-CoA <=> Citrate. Citrate + CoA <=> Acetyl-CoA + H2O + Oxaloacetate (R00351, EC 2.3.3.1). Catalysed by citrate synthase: gltA (HPCU_00115).
(2) Citrate <=> Isocitrate. Citrate <=> cis-Aconitate + H2O (R01325, EC 4.2.1.3). Catalysed by aconitate hydratase 2 / 2-methylisocitrate dehydratase: HPCU_04140. Then: Isocitrate <=> cis-Aconitate + H2O (R01900, EC 4.2.1.3). Catalysed by aconitate hydratase 2 / 2-methylisocitrate dehydratase: HPCU_04140. Alternatively: Citrate <=> Isocitrate (R01324, EC 4.2.1.3). Catalysed by aconitate hydratase 2 / 2-methylisocitrate dehydratase: HPCU_04140.
(3) Isocitrate <=> 2-Oxoglutarate. Isocitrate + NADP+ <=> Oxalosuccinate + NADPH + H+ (R01899, EC 1.1.1.42). Catalysed by isocitrate dehydrogenase: HPCU_00120. Then: Oxalosuccinate <=> 2-Oxoglutarate + CO2 (R00268, EC 1.1.1.42). Catalysed by isocitrate dehydrogenase: HPCU_00120. Alternatively: Isocitrate + NADP+ <=> 2-Oxoglutarate + CO2 + NADPH + H+ (R00267, EC 1.1.1.42). Catalysed by isocitrate dehydrogenase: HPCU_00120.

Reaction sequence 7
(1) D-Fructose 6-phosphate <=> D-Glucosamine 6-phosphate. L-Glutamine + D-Fructose 6-phosphate <=> L-Glutamate + D-Glucosamine 6-phosphate (R00768, EC 2.6.1.16). Catalysed by glutamine---fructose-6-phosphate transaminase (isomerizing): HPCU_07695.
(2) D-Glucosamine 6-phosphate <=> alpha-D-Glucosamine 1-phosphate. alpha-D-Glucosamine 1-phosphate <=> D-Glucosamine 6-phosphate (R02060, EC 5.4.2.10). Catalysed by phosphoglucosamine mutase: glmM (HPCU_00345).
(3) alpha-D-Glucosamine 1-phosphate <=> N-Acetyl-alpha-D-glucosamine 1-phosphate. Acetyl-CoA + alpha-D-Glucosamine 1-phosphate <=> CoA + N-Acetyl-alpha-D-glucosamine 1-phosphate (R05332, EC 2.3.1.157). Catalysed by bifunctional UDP-N-acetylglucosamine pyrophosphorylase / glucosamine-1-phosphate N-acetyltransferase: glmU (HPCU_03670).
(4) N-Acetyl-alpha-D-glucosamine 1-phosphate <=> UDP-N-acetyl-alpha-D-glucosamine. UTP + N-Acetyl-alpha-D-glucosamine 1-phosphate <=> Diphosphate + UDP-N-acetyl-alpha-D-glucosamine (R00416, EC 2.7.7.23). Catalysed by bifunctional UDP-N-acetylglucosamine pyrophosphorylase / glucosamine-1-phosphate N-acetyltransferase: glmU.
(5) UDP-N-acetyl-alpha-D-glucosamine <=> UDP-N-acetyl-3-(1-carboxyvinyl)-D-glucosamine. Phosphoenolpyruvate + UDP-N-acetyl-alpha-D-glucosamine <=> UDP-N-acetyl-3-(1-carboxyvinyl)-D-glucosamine + Orthophosphate (R00660, EC 2.5.1.7). Catalysed by UDP-N-acetylglucosamine 1-carboxyvinyltransferase: HPCU_03520.
(6) UDP-N-acetyl-3-(1-carboxyvinyl)-D-glucosamine <=> UDP-N-acetylmuramate. UDP-N-acetylmuramate + NAD+ <=> UDP-N-acetyl-3-(1-carboxyvinyl)-D-glucosamine + NADH + H+ (R03191, EC 1.3.1.98). Catalysed by UDP-N-acetylmuramate dehydrogenase: murB (HPCU_07140). Alternatively: UDP-N-acetylmuramate + NADP+ <=> UDP-N-acetyl-3-(1-carboxyvinyl)-D-glucosamine + NADPH + H+ (R03192, EC 1.3.1.98). Catalysed by UDP-N-acetylmuramate dehydrogenase: murB.

Reaction sequence 8
(1) Chorismate <=> Anthranilate. Chorismate + Ammonia <=> Anthranilate + Pyruvate + H2O (R00985, EC 4.1.3.27). Catalysed by anthranilate synthase component I: HPCU_06565; anthranilate synthase component II: HPCU_06560. Alternatively: Chorismate + L-Glutamine <=> Anthranilate + Pyruvate + L-Glutamate (R00986, EC 4.1.3.27). Catalysed by anthranilate synthase component I: HPCU_06565; anthranilate synthase component II: HPCU_06560.
(2) Anthranilate <=> N-(5-Phospho-D-ribosyl)anthranilate. N-(5-Phospho-D-ribosyl)anthranilate + Diphosphate <=> Anthranilate + 5-Phospho-alpha-D-ribose 1-diphosphate (R01073, EC 2.4.2.18). Catalysed by anthranilate phosphoribosyltransferase: trpD (HPCU_06555).
(3) N-(5-Phospho-D-ribosyl)anthranilate <=> 1-(2-Carboxyphenylamino)-1-deoxy-D-ribulose 5-phosphate (R03509, EC 5.3.1.24). Catalysed by indole-3-glycerol phosphate synthase / phosphoribosylanthranilate isomerase: HPCU_06550.
(4) 1-(2-Carboxyphenylamino)-1-deoxy-D-ribulose 5-phosphate <=> Indoleglycerol phosphate. 1-(2-Carboxyphenylamino)-1-deoxy-D-ribulose 5-phosphate <=> Indoleglycerol phosphate + CO2 + H2O (R03508, EC 4.1.1.48). Catalysed by indole-3-glycerol phosphate synthase: HPCU_01710; indole-3-glycerol phosphate synthase / phosphoribosylanthranilate isomerase: HPCU_06550.
(5) Indoleglycerol phosphate <=> L-Tryptophan. L-Serine + Indoleglycerol phosphate <=> L-Tryptophan + D-Glyceraldehyde 3-phosphate + H2O (R02722, EC 4.2.1.20). Catalysed by tryptophan synthase alpha chain: trpA (HPCU_06540); tryptophan synthase beta chain: HPCU_06545.

Reaction sequence 9
(1) L-Aspartate <=> 4-Phospho-L-aspartate. ATP + L-Aspartate <=> ADP + 4-Phospho-L-aspartate (R00480, EC 2.7.2.4). Catalysed by aspartate kinase: HPCU_06250.
(2) 4-Phospho-L-aspartate <=> L-Aspartate 4-semialdehyde. L-Aspartate 4-semialdehyde + Orthophosphate + NADP+ <=> 4-Phospho-L-aspartate + NADPH + H+ (R02291, EC 1.2.1.11). Catalysed by aspartate-semialdehyde dehydrogenase: HPCU_06060.
(3) L-Aspartate 4-semialdehyde <=> L-Homoserine. L-Homoserine + NAD+ <=> L-Aspartate 4-semialdehyde + NADH + H+ (R01773, EC 1.1.1.3). Catalysed by homoserine dehydrogenase: HPCU_04350. Alternatively: L-Homoserine + NADP+ <=> L-Aspartate 4-semialdehyde + NADPH + H+ (R01775, EC 1.1.1.3). Catalysed by homoserine dehydrogenase: HPCU_04350.
(4) L-Homoserine <=> O-Phospho-L-homoserine. ATP + L-Homoserine <=> ADP + O-Phospho-L-homoserine (R01771, EC 2.7.1.39). Catalysed by homoserine kinase: HPCU_02320.
(5) O-Phospho-L-homoserine <=> L-Threonine. O-Phospho-L-homoserine + H2O <=> L-Threonine + Orthophosphate (R01466, EC 4.2.3.1). Catalysed by threonine synthase: HPCU_00460.

Reaction sequence 10
(1) UDP <=> dUDP. Reaction R02018 (HPCU_03655, nrdF), as in step 7 of reaction sequence 3.
(2) dUDP <=> dUTP. Reaction R02331 (ndk), as in step 8 of reaction sequence 3.
(3) dUTP <=> dUMP. dUTP + H2O <=> dUMP + Diphosphate (R02100, EC 3.6.1.23). Catalysed by dUTP diphosphatase: dut (HPCU_04595).
(4) dUMP <=> dTMP. 5,10-Methylenetetrahydrofolate + dUMP + NADPH + H+ <=> Tetrahydrofolate + dTMP + NADP+ (R06613, EC 2.1.1.148). Catalysed by thymidylate synthase (FAD): thyX (HPCU_07700).
(5) dTMP <=> dTDP. ATP + dTMP <=> ADP + dTDP (R02094, EC 2.7.4.9). Catalysed by dTMP kinase: tmk (HPCU_07430).
(6) dTDP <=> dTTP. ATP + dTDP <=> ADP + dTTP (R02093, EC 2.7.4.6). Catalysed by nucleoside-diphosphate kinase: ndk.

Reaction sequence 11
(1) UDP-N-acetyl-alpha-D-glucosamine <=> UDP-2-acetamido-2,6-dideoxy-beta-L-arabino-hexos-4-ulose. UDP-N-acetyl-alpha-D-glucosamine <=> UDP-2-acetamido-2,6-dideoxy-beta-L-arabino-hexos-4-ulose + H2O (R09697, EC 4.2.1.115). Catalysed by UDP-N-acetylglucosamine 4,6-dehydratase: HPCU_04445.
(2) UDP-2-acetamido-2,6-dideoxy-beta-L-arabino-hexos-4-ulose <=> UDP-4-amino-4,6-dideoxy-N-acetyl-beta-L-altrosamine. UDP-4-amino-4,6-dideoxy-N-acetyl-beta-L-altrosamine + 2-Oxoglutarate <=> UDP-2-acetamido-2,6-dideoxy-beta-L-arabino-hexos-4-ulose + L-Glutamate (R09825, EC 2.6.1.92). Catalysed by UDP-4-amino-4,6-dideoxy-L-N-acetyl-beta-L-altrosamine transaminase: HPCU_05515.
(3) UDP-4-amino-4,6-dideoxy-N-acetyl-beta-L-altrosamine <=> UDP-2,4-bis(acetamido)-2,4,6-trideoxy-beta-L-altropyranose. UDP-4-amino-4,6-dideoxy-N-acetyl-beta-L-altrosamine + Acetyl-CoA <=> UDP-2,4-bis(acetamido)-2,4,6-trideoxy-beta-L-altropyranose + CoA (R09842, EC 2.3.1.202). Catalysed by UDP-4-amino-4,6-dideoxy-N-acetyl-beta-L-altrosamine N-acetyltransferase: HPCU_01965.
(4) UDP-2,4-bis(acetamido)-2,4,6-trideoxy-beta-L-altropyranose <=> 2,4-Bis(acetamido)-2,4,6-trideoxy-beta-L-altropyranose. UDP-2,4-bis(acetamido)-2,4,6-trideoxy-beta-L-altropyranose + H2O <=> 2,4-Bis(acetamido)-2,4,6-trideoxy-beta-L-altropyranose + UDP (R09834, EC 3.6.1.57). Catalysed by UDP-2,4-diacetamido-2,4,6-trideoxy-beta-L-altropyranose hydrolase: HPCU_01960.
(5) 2,4-Bis(acetamido)-2,4,6-trideoxy-beta-L-altropyranose <=> Pseudaminic acid. 2,4-Bis(acetamido)-2,4,6-trideoxy-beta-L-altropyranose + Phosphoenolpyruvate + H2O <=> Pseudaminic acid + Orthophosphate (R09841, EC 2.5.1.97). Catalysed by pseudaminic acid synthase: HPCU_00850.
(6) Pseudaminic acid <=> CMP-pseudaminic acid. Pseudaminic acid + CTP <=> CMP-pseudaminic acid + Diphosphate (R09843, EC 2.7.7.81). Catalysed by pseudaminic acid cytidylyltransferase: HPCU_01955.

Reaction sequence 12
(1) IMP <=> Xanthosine 5'-phosphate. IMP + NAD+ + H2O <=> Xanthosine 5'-phosphate + NADH + H+ (R01130, EC 1.1.1.205). Catalysed by IMP dehydrogenase: HPCU_04390.
(2) Xanthosine 5'-phosphate <=> GMP. ATP + Xanthosine 5'-phosphate + Ammonia <=> AMP + Diphosphate + GMP (R01230, EC 6.3.5.2). Catalysed by GMP synthase (glutamine-hydrolysing): guaA (HPCU_05295). Alternatively: ATP + Xanthosine 5'-phosphate + L-Glutamine + H2O <=> AMP + Diphosphate + GMP + L-Glutamate (R01231, EC 6.3.5.2). Catalysed by GMP synthase (glutamine-hydrolysing): guaA.
(3) GMP <=> GDP. ATP + GMP <=> ADP + GDP (R00332, EC 2.7.4.8). Catalysed by guanylate kinase: gmk (HPCU_01930).
(4) GDP <=> GTP. ATP + GDP <=> ADP + GTP (R00330, EC 2.7.4.6). Catalysed by nucleoside-diphosphate kinase: ndk.

Reaction sequence 13
(1) UMP <=> UDP. ATP + UMP <=> ADP + UDP (R00158, EC 2.7.4.22). Catalysed by uridylate kinase: pyrH (HPCU_04130).
(2) UDP <=> UTP. ATP + UDP <=> ADP + UTP (R00156, EC 2.7.4.6). Catalysed by nucleoside-diphosphate kinase: ndk.
(3) UTP <=> CTP. ATP + UTP + Ammonia <=> ADP + Orthophosphate + CTP (R00571, EC 6.3.4.2). Catalysed by CTP synthase: pyrG (HPCU_02060). Alternatively: ATP + UTP + L-Glutamine + H2O <=> ADP + Orthophosphate + CTP + L-Glutamate (R00573, EC 6.3.4.2). Catalysed by CTP synthase: pyrG.
(4) CTP <=> CDP. ATP + CDP <=> ADP + CTP (R00570, EC 2.7.4.6). Catalysed by nucleoside-diphosphate kinase: ndk.

Reaction sequence 14
(1) Sedoheptulose 7-phosphate <=> D-glycero-beta-D-manno-Heptose 7-phosphate (R05645, EC 5.3.1.28). Catalysed by D-sedoheptulose 7-phosphate isomerase: HPCU_04555.
(2) D-glycero-beta-D-manno-Heptose 7-phosphate <=> D-glycero-beta-D-manno-Heptose 1,7-bisphosphate. ATP + D-glycero-beta-D-manno-Heptose 7-phosphate <=> ADP + D-glycero-beta-D-manno-Heptose 1,7-bisphosphate (R05646, EC 2.7.1.167). Catalysed by D-beta-D-heptose 7-phosphate kinase / D-beta-D-heptose 1-phosphate adenosyltransferase: HPCU_04560.
(3) D-glycero-beta-D-manno-Heptose 1,7-bisphosphate <=> D-glycero-beta-D-manno-Heptose 1-phosphate. D-glycero-beta-D-manno-Heptose 1,7-bisphosphate + H2O <=> D-glycero-beta-D-manno-Heptose 1-phosphate + Orthophosphate (R05647, EC 3.1.3.82). Catalysed by D-glycero-D-manno-heptose 1,7-bisphosphate phosphatase: HPCU_04570.
(4) D-glycero-beta-D-manno-Heptose 1-phosphate <=> ADP-D-glycero-beta-D-manno-heptose. ATP + D-glycero-beta-D-manno-Heptose 1-phosphate <=> Diphosphate + ADP-D-glycero-beta-D-manno-heptose (R05644, EC 2.7.7.70). Catalysed by D-beta-D-heptose 7-phosphate kinase / D-beta-D-heptose 1-phosphate adenosyltransferase: HPCU_04560.
(5) ADP-D-glycero-beta-D-manno-heptose <=> ADP-L-glycero-beta-D-manno-heptose (R05176, EC 5.1.3.20). Catalysed by ADP-L-glycero-D-manno-heptose 6-epimerase: HPCU_04565.

Reaction sequence 15
(1) D-Fructose 6-phosphate + D-Glyceraldehyde 3-phosphate <=> D-Erythrose 4-phosphate + D-Xylulose 5-phosphate (R01067, EC 2.2.1.1). Catalysed by transketolase: HPCU_02125.
(2) D-Erythrose 4-phosphate + D-Fructose 6-phosphate <=> Sedoheptulose 7-phosphate + D-Glyceraldehyde 3-phosphate. Sedoheptulose 7-phosphate + D-Glyceraldehyde 3-phosphate <=> D-Erythrose 4-phosphate + D-Fructose 6-phosphate (R08575, EC 2.2.1.2). Catalysed by transaldolase: HPCU_07535.
(3) Sedoheptulose 7-phosphate + D-Glyceraldehyde 3-phosphate <=> D-Ribose 5-phosphate + D-Xylulose 5-phosphate (R01641, EC 2.2.1.1). Catalysed by transketolase: HPCU_02125.
(4) D-Xylulose 5-phosphate <=> D-Ribulose 5-phosphate. D-Ribulose 5-phosphate <=> D-Xylulose 5-phosphate (R01529, EC 5.1.3.1). Catalysed by ribulose-phosphate 3-epimerase: HPCU_07820.
(5) D-Ribulose 5-phosphate <=> D-Ribose 5-phosphate. D-Ribose 5-phosphate <=> D-Ribulose 5-phosphate (R01056, EC 5.3.1.6). Catalysed by ribose 5-phosphate isomerase B: HPCU_03135.

Reaction sequence 16
(1) Pantothenate <=> D-4'-Phosphopantothenate. ATP + Pantothenate <=> ADP + D-4'-Phosphopantothenate (R03018, EC 2.7.1.33). Catalysed by type III pantothenate kinase: HPCU_04580.
(2) D-4'-Phosphopantothenate <=> (R)-4'-Phosphopantothenoyl-L-cysteine. CTP + D-4'-Phosphopantothenate + L-Cysteine <=> CMP + Diphosphate + (R)-4'-Phosphopantothenoyl-L-cysteine (R04231, EC 6.3.2.5). Catalysed by phosphopantothenoylcysteine decarboxylase / phosphopantothenate---cysteine ligase: HPCU_04450.
(3) (R)-4'-Phosphopantothenoyl-L-cysteine <=> Pantetheine 4'-phosphate. (R)-4'-Phosphopantothenoyl-L-cysteine <=> Pantetheine 4'-phosphate + CO2 (R03269, EC 4.1.1.36). Catalysed by phosphopantothenoylcysteine decarboxylase / phosphopantothenate---cysteine ligase: HPCU_04450.
(4) Pantetheine 4'-phosphate <=> Dephospho-CoA. ATP + Pantetheine 4'-phosphate <=> Diphosphate + Dephospho-CoA (R03035, EC 2.7.7.3). Catalysed by pantetheine-phosphate adenylyltransferase: coaD (HPCU_07435).
(5) Dephospho-CoA <=> CoA. ATP + Dephospho-CoA <=> ADP + CoA (R00130, EC 2.7.1.24). Catalysed by dephospho-CoA kinase: coaE (HPCU_04400).

Reaction sequence 17
(1) Pimeloyl-[acyl-carrier protein] <=> 8-Amino-7-oxononanoate. Pimeloyl-[acyl-carrier protein] + L-Alanine <=> 8-Amino-7-oxononanoate + Acyl-carrier protein + CO2 (R10124, EC 2.3.1.47). Catalysed by 8-amino-7-oxononanoate synthase: HPCU_03265.
(2) New starting compound: Pimeloyl-CoA <=> 8-Amino-7-oxononanoate. Pimeloyl-CoA + L-Alanine <=> 8-Amino-7-oxononanoate + CoA + CO2 (R03210, EC 2.3.1.47). Catalysed by 8-amino-7-oxononanoate synthase: HPCU_03265.
(3) 8-Amino-7-oxononanoate <=> 7,8-Diaminononanoate. S-Adenosyl-L-methionine + 8-Amino-7-oxononanoate <=> S-Adenosyl-4-methylthio-2-oxobutanoate + 7,8-Diaminononanoate (R03231, EC 2.6.1.62). Catalysed by adenosylmethionine---8-amino-7-oxononanoate aminotransferase: HPCU_05120.
(4) 7,8-Diaminononanoate <=> Dethiobiotin. ATP + 7,8-Diaminononanoate + CO2 <=> ADP + Orthophosphate + Dethiobiotin (R03182, EC 6.3.3.3). Catalysed by dethiobiotin synthetase: HPCU_00130.
(5) Dethiobiotin <=> Biotin. Dethiobiotin + Sulfur donor + 2 S-Adenosyl-L-methionine + 2 e- + 2 H+ <=> Biotin + 2 L-Methionine + 2 5'-Deoxyadenosine (R01078, EC 2.8.1.6). Catalysed by biotin synthase: HPCU_07075.

Reaction sequence 18
(1) H. pylori KDO2-lipid A <=> 1-Dephospho-KDO2-lipid A. H. pylori KDO2-lipid A + H2O <=> 1-Dephospho-KDO2-lipid A + Orthophosphate (R12201, EC 3.1.3.-). Catalysed by lipid A 1-phosphatase: HPCU_00095.
(2) 1-Dephospho-KDO2-lipid A <=> 1-PEtN-KDO2-lipid A. Phosphatidylethanolamine + 1-Dephospho-KDO2-lipid A <=> Diacylglycerol + 1-PEtN-KDO2-lipid A (R12202, EC 2.7.8.43). Catalysed by lipid A ethanolaminephosphotransferase: HPCU_00100.
(3) 1-PEtN-KDO2-lipid A <=> 1-PEtN-KDO-lipid A. 1-PEtN-KDO2-lipid A + H2O <=> 1-PEtN-KDO-lipid A + 3-Deoxy-D-manno-octulosonate (R12219, EC 3.2.1.144). Catalysed by 3-deoxy-D-manno-octulosonic acid-hydrolase: HPCU_03160; 3-deoxy-D-manno-octulosonic acid-hydrolase: HPCU_03165.
(4) 1-PEtN-KDO-lipid A <=> 4'-Dephosphorylated 1-PEtN-KDO-lipid A. 1-PEtN-KDO-lipid A + H2O <=> 4'-Dephosphorylated 1-PEtN-KDO-lipid A + Orthophosphate (R12203, EC 3.1.3.-). Catalysed by lipid A 4'-phosphatase: HPCU_08085.
(5) 4'-Dephosphorylated 1-PEtN-KDO-lipid A <=> H. pylori KDO-lipid A. 4'-Dephosphorylated 1-PEtN-KDO-lipid A + H2O <=> H. pylori KDO-lipid A + (R)-3-(Tetradecanoyloxy)hexadecanoic acid (R12204, EC 3.1.1.-). Catalysed by lipid A 3-O-deacylase: HPCU_03740.

Reaction sequence 19
(1) GTP <=> (8S)-3',8-Cyclo-7,8-dihydroguanosine 5'-triphosphate. GTP + S-Adenosyl-L-methionine + Reduced acceptor <=> (8S)-3',8-Cyclo-7,8-dihydroguanosine 5'-triphosphate + 5'-Deoxyadenosine + L-Methionine + Acceptor (R09394, EC 4.1.99.22). Catalysed by GTP 3',8-cyclase: moaA (HPCU_04085).
(2) (8S)-3',8-Cyclo-7,8-dihydroguanosine 5'-triphosphate <=> Precursor Z. (8S)-3',8-Cyclo-7,8-dihydroguanosine 5'-triphosphate + H2O <=> Precursor Z + Diphosphate (R11372, EC 4.6.1.17). Catalysed by cyclic pyranopterin monophosphate synthase: moaC (HPCU_04230).
(3) Precursor Z <=> Molybdopterin. Precursor Z + 2 Thiocarboxy-[sulfur-carrier protein] <=> Molybdopterin + 2 Sulfur-carrier protein (R09395, EC 2.8.1.12). Catalysed by molybdopterin synthase catalytic subunit: HPCU_04240.
(4) Molybdopterin <=> Adenylated molybdopterin. ATP + Molybdopterin <=> Diphosphate + Adenylated molybdopterin (R09726, EC 2.7.7.75). Catalysed by molybdopterin adenylyltransferase: mogA (HPCU_04235).

The pathway described above: Metabolic pathways - Helicobacter pylori Cuz20
KEGG pathway hpu01100
Class: Pathway map
